AGORA2 Escherichia coli KTE37: Glycine, serine, alanine, and threonine metabolism
Organism: Escherichia coli KTE37
21 reactions and 38 genes.

1. O3-Acetyl-L-serine acetate-lyase (adding 3,4-dihydroxypyridin-1-yl) (ALSAR)
   3,4-Dihydroxypyridine + O-Acetyl-L-serine <=> 3-(3,4-Dihydroxypyridin-1-yl)-L-alanine + Acetate + 2 H+  (cytosol)
   Genes: WP_000066002.1 or WG5_RS22620

2. aspartate kinase, irreversible (ASPKi)
   L-aspartate + ATP => 4-Phospho-L-aspartate + ADP  (cytosol)
   Genes: 1169354.3.112.peg or 1169354.3.5014.peg or 1169354.3.5106.peg

3. aspartate-semialdehyde dehydrogenase (ASAD), EC 1.2.1.11
   L-Aspartate 4-semialdehyde + NADP+ + phosphate <=> 4-Phospho-L-aspartate + H+ + NADPH  (cytosol)
   Genes: 1169354.3.3089_2.peg or 1169354.3.4417_2.peg

4. choline dehydrogenase (CHOLD), EC 1.1.1.-, 1.1.1.1
   Choline + NAD+ => betaine aldehyde + H+ + NADH  (cytosol)
   Genes: WG5_RS08640 or WG5_RS19415 or WG5_RS17860 or WG5_RS04610 or WP_000135343.1 or WG5_RS15615 or WP_001058802.1

5. homoserine dehydrogenase (NADH) (HSDx), EC 1.1.1.3
   L-homoserine + NAD+ <=> L-Aspartate 4-semialdehyde + H+ + NADH  (cytosol)
   Genes: 1169354.3.112_1.peg or 1169354.3.5014_1.peg

6. homoserine dehydrogenase (NADPH) (HSDy), EC 1.1.1.3
   L-homoserine + NADP+ <=> L-Aspartate 4-semialdehyde + H+ + NADPH  (cytosol)
   Genes: 1169354.3.112.peg or 1169354.3.5014.peg

7. homoserine kinase (HSK), EC 2.7.1.39
   ATP + L-homoserine => ADP + H+ + O-phosphonato-L-homoserine(2-)  (cytosol)
   Genes: 1169354.3.113_6.peg

8. Threonine Synthase (THRS), EC 4.2.3.1
   H2O + O-phosphonato-L-homoserine(2-) => phosphate + L-threonine  (cytosol)
   Genes: 1169354.3.114.peg

9. Threonine aldolase (THRAi)
   L-threonine => Acetaldehyde + Glycine  (cytosol)
   Genes: 1169354.3.1088.peg

10. glycine-cleavage complex (GCCa), EC 1.4.4.2
   Glycine + H+ + Lipoylprotein => S-Aminomethyldihydrolipoylprotein + CO2  (cytosol)
   Genes: WG5_RS23355

11. glycine cleavage complex (GCCb), EC 2.1.2.10
   S-Aminomethyldihydrolipoylprotein + 5,6,7,8-Tetrahydrofolate => Dihydrolipolprotein + 5,10-Methylenetetrahydrofolate + Ammonium  (cytosol)
   Genes: (WG5_RS23345 and WG5_RS23350) or (WP_001028626.1 or WG5_RS00695)

12. glycine-cleavage complex (GCCc), EC 1.8.1.4
   Dihydrolipolprotein + NAD+ => H+ + Lipoylprotein + NADH  (cytosol)
   Genes: WG5_RS24870 or (WG5_RS23350 and WG5_RS23355) or (unknown gene and WG5_RS23350 and unknown gene)

13. Glycine Hydroxymethyltransferase, Reversible (GHMT2r), EC 2.1.2.1
   L-serine + 5,6,7,8-Tetrahydrofolate <=> Glycine + H2O + 5,10-Methylenetetrahydrofolate  (cytosol)
   Genes: 1169354.3.3383.peg

14. glycine C-acetyltransferase (GLYAT), EC 2.3.1.29
   Acetyl-CoA + Glycine <=> L-2-amino-3-oxobutanoic acid + CoA  (cytosol)
   Genes: 1169354.3.4657_4.peg

15. L-threonine dehydrogenase (THRD), EC 1.1.1.103
   NAD+ + L-threonine => L-2-amino-3-oxobutanoic acid + H+ + NADH  (cytosol)
   Genes: 1169354.3.4656.peg

16. L-Threonine Deaminase (THRD_L), EC 4.3.1.19
   L-threonine => 2-Oxobutanoate + Ammonium  (cytosol)
   Genes: 1169354.3.4110_2.peg or 1169354.3.4834_3.peg

17. O-carbamoyl-L-serine ammonia-lyase (decarboxylating; pyruvate-forming) (OCSERAL)
   H2O + H+ + O-Carbamoyl-L-serine <=> CO2 + 2 Ammonium + Pyruvate  (cytosol)
   Genes: WP_000626404.1

18. 3-Phospho-D-glycerateNAD+ 2-oxidoreductase (PGCDr), EC 1.1.1.95
   3-Phospho-D-glycerate + NAD+ <=> 3-phosphonatooxypyruvate(3-) + H+ + NADH  (cytosol)
   Genes: 1169354.3.1826.peg or 1169354.3.2641.peg or 1169354.3.3649.peg

19. Phosphoserine Transaminase (PSERT), EC 2.6.1.52
   3-phosphonatooxypyruvate(3-) + L-glutamate => 2-Oxoglutarate + O-Phospho-L-serine  (cytosol)
   Genes: 1169354.3.2753_2.peg

20. Phosphoserine Phosphatase (L-Serine) (PSP_L), EC 3.1.3.3
   H2O + O-Phospho-L-serine => phosphate + L-serine  (cytosol)
   Genes: 1169354.3.94_4.peg

21. d_Serine deaminase (SERD_D), EC 4.3.1.18
   D-serine => Ammonium + Pyruvate  (cytosol)
   Genes: WG5_RS01400 or WP_001571722.1

Genes: WP_000066002.1, WG5_RS22620, 1169354.3.3089_2.peg, 1169354.3.4417_2.peg, 1169354.3.112.peg, 1169354.3.5014.peg, 1169354.3.5106.peg, WG5_RS08640, WG5_RS19415, WG5_RS17860, WG5_RS04610, WP_000135343.1, WG5_RS15615, WP_001058802.1, WG5_RS23355, WG5_RS23345, WG5_RS23350, WP_001028626.1, WG5_RS00695, WG5_RS24870, 1169354.3.3383.peg, 1169354.3.4657_4.peg, 1169354.3.112_1.peg, 1169354.3.5014_1.peg, 1169354.3.113_6.peg, WP_000626404.1, 1169354.3.1826.peg, 1169354.3.2641.peg, 1169354.3.3649.peg, 1169354.3.2753_2.peg, 1169354.3.94_4.peg, WG5_RS01400, WP_001571722.1, 1169354.3.1088.peg, 1169354.3.4656.peg, 1169354.3.4110_2.peg, 1169354.3.4834_3.peg, 1169354.3.114.peg